One subsystem of CP012831 (sDiegoMart/coralme), a genome-scale metabolic model of an organism or community that the file does not name: 3 reactions and 4 genes.
The model file names no subsystems; reactions are grouped by the subsystem or pathway that their identifiers have in BiGG, VMH, KEGG or MetaCyc, so a group may be only a fragment of its pathway.

- L-Cysteine + CTP + D-4'-Phosphopantothenate -> Phosphate + H+ + N-((R)-4-Phosphopantothenoyl)-L-cysteine + CDP in the cytosol. Phosphopantothenate-cysteine ligase (EC 6.3.2.5, 4.1.1.36), encoded by G_PA14_70240 [AO356_12540].
- NADH + 2 Cob(II)yrinate a,c diamide -> H+ + NAD+ + 2 Cob(I)yrinate a,c diamide in the cytosol. Cob(II)yrinic acid a,c-diamide reductase (EC 1.13.11.79), encoded by G_PA14_47750 [AO356_19145].
- ATP + 1-Aminopropan-2-ol + Adenosylcobyric acid -> ADP + Phosphate + H+ + Adenosyl cobinamide in the cytosol. Adenosylcobinamide-phosphate synthase (EC 6.3.1.10), encoded by G_PA14_47720 [AO356_19155] and G_PA14_47730 [AO356_19150].

Genes: G_PA14_70240, G_PA14_47750, G_PA14_47720, G_PA14_47730

Subsystem: Vitamins and Cofactor Biosynthesis